Biotin metabolism in Streptococcus macedonicus
Subsystem of 59310.0 (lanl/friendlyNets), a genome-scale metabolic model of Streptococcus macedonicus. It holds 6 reactions and 1 gene.
The model file names no subsystems; reactions are grouped by the subsystem or pathway that their identifiers have in BiGG, VMH, KEGG or MetaCyc, so a group may be only a fragment of its pathway.

- BIOT + ATP => PPi + Biotinyl-5-AMP in the cytosol. Biotin:CoA ligase (AMP-forming) (EC 6.2.1.11, 6.3.4.10, 6.3.4.11), encoded by WP_044563010.1.
- Biotinyl-5-AMP + Apo-[carboxylase] <=> AMP + H+ + Holo-[carboxylase] in the cytosol. Biotinyl-5'-AMP:apo-[carboxylase] ligase (AMP-forming) (EC 6.3.4.10, 6.3.4.11, 6.3.4.15), encoded by WP_044563010.1.
- O-[S-(6-methoxycarbonylhexanoyl)pantetheine-4'-phosphoryl]-L-serine(1-) residue + H2O => Methanol + 7-Hydroxy-7-oxoheptanoyl-[acyl-carrier protein] in the cytosol. pimelyl-[acyl-carrier protein] methyl ester hydrolase (EC 3.1.1.85), no gene assigned.
- L-Alanine + H+ + 7-Hydroxy-7-oxoheptanoyl-[acyl-carrier protein] => CO2 + 8-Amino-7-oxononanoate + ACP in the cytosol. RXN-11484 (EC 2.3.1.47), no gene assigned.
- 8-Amino-7-oxononanoate + S-Adenosyl-L-methionine => 7-8-Diaminononanoate + S-Adenosyl-4-methylthio-2-oxobutanoate in the cytosol. S-Adenosyl-L-methionine:8-amino-7-oxononanoate aminotransferase (EC 2.6.1.62), no gene assigned.
- ATP + CO2 + 7-8-Diaminononanoate => ADP + Phosphate + 3 H+ + Dethiobiotin in the cytosol. 7,8-Diaminononanoate:carbon-dioxide cyclo-ligase (EC 6.3.3.3), no gene assigned.